Purine and Pyrimidine Biosynthesis in an organism or community that the file does not name
Subsystem of SRR9206473.asm1 (Gibbons-Lab/2021_microbiome_course_data), a genome-scale metabolic model of an organism or community that the file does not name. It holds 28 reactions and 29 genes.
The model file names no subsystems; reactions are grouped by the subsystem or pathway that their identifiers have in BiGG, VMH, KEGG or MetaCyc, so a group may be only a fragment of its pathway.

reaction | equation | compartment | EC | gene rule | PMID
ADSS: Adenylosuccinate synthase | L-Aspartate + GTP + IMP -> N6-(1,2-Dicarboxyethyl)-AMP + GDP + 2 H+ + Phosphate | cytosol | 6.3.4.4 | k141_683_26 | -
ADSL1r: Adenylsuccinate lyase | N6-(1,2-Dicarboxyethyl)-AMP <-> AMP + Fumarate | cytosol | 4.3.2.2 | k141_3440_36 | -
ADSL2r: Adenylosuccinate lyase | (S)-2-[5-Amino-1-(5-phospho-D-ribosyl)imidazole-4-carboxamido]succinate <-> 5-Amino-1-(5-Phospho-D-ribosyl)imidazole-4-carboxamide + Fumarate | cytosol | 4.3.2.2 | k141_3440_36 | -
AICART: Phosphoribosylaminoimidazolecarboxamide formyltransferase | 10-Formyltetrahydrofolate + 5-Amino-1-(5-Phospho-D-ribosyl)imidazole-4-carboxamide <-> 5-Formamido-1-(5-phospho-D-ribosyl)imidazole-4-carboxamide + 5,6,7,8-Tetrahydrofolate | cytosol | 2.1.2.3 | k141_3185_17 or k141_4287_72 | -
IMPC: IMP cyclohydrolase | H2O + IMP <-> 5-Formamido-1-(5-phospho-D-ribosyl)imidazole-4-carboxamide | cytosol | 2.1.2.3, 3.5.4.10 | k141_3185_17 or k141_4287_72 | -
GARFT: Phosphoribosylglycinamide formyltransferase | 10-Formyltetrahydrofolate + N1-(5-Phospho-D-ribosyl)glycinamide <-> N2-Formyl-N1-(5-phospho-D-ribosyl)glycinamide + H+ + 5,6,7,8-Tetrahydrofolate | cytosol | 2.1.2.2 | k141_1916_56 or k141_1930_19 or k141_3426_74 or k141_367_16 | -
PRFGS: Phosphoribosylformylglycinamidine synthase | ATP + N2-Formyl-N1-(5-phospho-D-ribosyl)glycinamide + L-Glutamine + H2O -> ADP + 2-(Formamido)-N1-(5-phospho-D-ribosyl)acetamidine + L-Glutamate + 2 H+ + Phosphate | cytosol | 6.3.5.3 | k141_2608_9 | -
PRAIS: Phosphoribosylaminoimidazole synthase | ATP + 2-(Formamido)-N1-(5-phospho-D-ribosyl)acetamidine -> ADP + 5-amino-1-(5-phospho-D-ribosyl)imidazole + H+ + Phosphate | cytosol | 6.3.3.1 | k141_367_16 | -
AIRC2: Phosphoribosylaminoimidazole carboxylase | 5-amino-1-(5-phospho-D-ribosyl)imidazole + ATP + Bicarbonate -> 5-phosphoribosyl-5-carboxyaminoimidazole + ADP + H+ + Phosphate | cytosol | 6.3.4.18 | k141_3426_74 or k141_716_51 | -
AIRC3: Phosphoribosylaminoimidazole carboxylase (mutase rxn) | 5-amino-1-(5-phospho-D-ribosyl)imidazole-4-carboxylate <-> 5-phosphoribosyl-5-carboxyaminoimidazole | cytosol | 5.4.99.18 | k141_716_51 | -
DHORDfum: Fumarate dependent DHORD | (S)-Dihydroorotate + Fumarate -> Orotate + Succinate | cytosol | 1.3.98.1 | k141_1916_83 or k141_2815_37 | -
ORPT: Orotate phosphoribosyltransferase | Orotidine 5'-phosphate + Diphosphate <-> Orotate + 5-Phospho-alpha-D-ribose 1-diphosphate | cytosol | 2.4.2.10 | k141_1537_41 | -
GLUPRT: Glutamine phosphoribosyldiphosphate amidotransferase | L-Glutamine + H2O + 5-Phospho-alpha-D-ribose 1-diphosphate -> L-Glutamate + Diphosphate + 5-Phospho-beta-D-ribosylamine | cytosol | 2.4.2.14 | k141_4086_15 or k141_4287_39 | -
PRAGSr: Phosphoribosylglycinamide synthase | ATP + Glycine + 5-Phospho-beta-D-ribosylamine <-> ADP + N1-(5-Phospho-D-ribosyl)glycinamide + H+ + Phosphate | cytosol | 6.3.4.13 | k141_367_16 | -
GART: GAR transformylase-T | ATP + Formate + N1-(5-Phospho-D-ribosyl)glycinamide -> ADP + N2-Formyl-N1-(5-phospho-D-ribosyl)glycinamide + H+ + Phosphate | cytosol | 2.1.2.- | k141_1930_19 or k141_3426_74 | -
ASPCT: Aspartate carbamoyltransferase | L-Aspartate + Carbamoyl phosphate -> N-Carbamoyl-L-aspartate + H+ + Phosphate | cytosol | 2.1.3.2 | k141_3426_52 or k141_4287_37 or (k141_2762_31 and k141_3426_52) | -
DHORTS: Dihydroorotase | (S)-Dihydroorotate + H2O <-> N-Carbamoyl-L-aspartate + H+ | cytosol | 3.5.2.3 | k141_2762_31 or k141_4287_37 | -
CTPS2: CTP synthase (glutamine) | ATP + L-Glutamine + H2O + UTP -> ADP + CTP + L-Glutamate + 2 H+ + Phosphate | cytosol | 6.3.4.2 | k141_4287_4 | -
DHORD2: Dihydoorotic acid dehydrogenase (quinone8) | (S)-Dihydroorotate + Ubiquinone-8 -> Orotate + Ubiquinol-8 | cytosol | - | k141_2815_36 or (k141_2815_36 and k141_2815_37) | -
DHORD5: Dihydroorotic acid (menaquinone-8) | (S)-Dihydroorotate + Menaquinone 8 -> Menaquinol 8 + Orotate | cytosol | - | k141_2815_36 and k141_2815_37 | -
DHORDi: Dihydoorotic acid dehydrogenase  irreversible | (S)-Dihydroorotate + O2 -> Hydrogen peroxide + Orotate | cytosol | 1.3.99.11 | k141_2815_37 or (k141_2815_36 and k141_2815_37) | -
IMPD: IMP dehydrogenase | H2O + IMP + NAD+ -> H+ + NADH + Xanthosine 5'-phosphate | cytosol | 1.1.1.205 | k141_3440_19 | -
GMPS: GMP synthase | ATP + Ammonium + Xanthosine 5'-phosphate -> AMP + GMP + 2 H+ + Diphosphate | cytosol | 6.3.5.2 | k141_2786_10 or k141_3424_12 | -
GK2: Guanylate kinase  GMPdATP | DATP + GMP <-> DADP + GDP | cytosol | 2.7.4.8 | k141_1218_204 | -
GMPS2: GMP synthase | ATP + L-Glutamine + H2O + Xanthosine 5'-phosphate -> AMP + L-Glutamate + GMP + 2 H+ + Diphosphate | cytosol | 6.3.5.2 | k141_2786_10 or k141_3424_12 | -
OMPDC: Orotidine-5'-phosphate decarboxylase | H+ + Orotidine 5'-phosphate -> CO2 + UMP | cytosol | 4.1.1.23 | k141_2814_22 | -
PRASCSi: Phosphoribosylaminoimidazolesuccinocarboxamide synthase | 5-amino-1-(5-phospho-D-ribosyl)imidazole-4-carboxylate + L-Aspartate + ATP -> (S)-2-[5-Amino-1-(5-phospho-D-ribosyl)imidazole-4-carboxamido]succinate + ADP + H+ + Phosphate | cytosol | 6.3.2.6 | k141_2814_14 | -
YUMPS: YUMP synthetase | Alpha-D-Ribose 5-phosphate + Uracil <-> H2O + Pseudouridine 5 phosphate | cytosol | - | k141_2485_13 or (k141_1537_22 and k141_3440_37) | -

Genes: k141_3440_36, k141_683_26, k141_3185_17, k141_4287_72, k141_3426_74, k141_716_51, k141_3426_52, k141_4287_37, k141_2762_31, k141_4287_4, k141_2815_36, k141_2815_37, k141_1916_83, k141_1916_56, k141_1930_19, k141_367_16, k141_1218_204, k141_4086_15, k141_4287_39, k141_2786_10, k141_3424_12, k141_3440_19, k141_2814_22, k141_1537_41, k141_2814_14, k141_2608_9, k141_2485_13, k141_1537_22, k141_3440_37